One subsystem of KBase model GCF_000195735.1, a genome-scale metabolic model of Rickettsia prowazekii str. Madrid E: 9 reactions and 5 genes.
The model file names no subsystems; reactions are grouped by the subsystem or pathway that their identifiers have in BiGG, VMH, KEGG or MetaCyc, so a group may be only a fragment of its pathway.

reaction | equation | compartment | EC | gene rule | PMID
L-Aspartate:ammonia ligase (AMP-forming) | ATP + NH3 + L-Aspartate -> PPi + AMP + 2 H+ + L-Asparagine | cytosol | 6.3.1.1, 6.3.5.4 | - | -
N-Carbamoyl-L-aspartate amidohydrolase | CO2 + NH3 + L-Aspartate -> H2O + 2 H+ + N-Carbamoyl-L-aspartate | cytosol | 3.5.1.7 | - | -
L-Glutamate:NAD+ oxidoreductase (deaminating) | H2O + NAD + L-Glutamate <-> NADH + NH3 + 2-Oxoglutarate + H+ | cytosol | 1.4.1.2, 1.4.1.3, 1.4.1.4 | RP758 | -
L-Aspartate:2-oxoglutarate aminotransferase | 2-Oxoglutarate + L-Aspartate <-> L-Glutamate + Oxaloacetate | cytosol | 2.6.1.1 | RP091 | -
L-Glutamate:ammonia ligase (ADP-forming) | ATP + NH3 + L-Glutamate -> ADP + Phosphate + L-Glutamine + H+ | cytosol | 6.3.1.2 | RP495 | -
L-Glutamate:NADP+ oxidoreductase (transaminating) | NADP + 2 L-Glutamate <-> NADPH + 2-Oxoglutarate + L-Glutamine + H+ | cytosol | 1.4.1.13 | RP005 and RP006 | -
L-glutamine:D-fructose-6-phosphate isomerase (deaminating) | L-Glutamine + D-fructose-6-phosphate -> L-Glutamate + D-Glucosamine phosphate | cytosol | 2.6.1.16 | - | -
L-glutamate 1-carboxy-lyase (4-aminobutanoate-forming) | L-Glutamate + H+ -> CO2 + GABA | cytosol | 4.1.1.15 | - | -
L-Alanine:2-oxoglutarate aminotransferase | Pyruvate + L-Glutamate -> 2-Oxoglutarate + L-Alanine | cytosol | 2.6.1.2 | - | -

Subsystem: Alanine, aspartate and glutamate metabolism